iRHx_sap_KO_pdh.smbl (St659/SodalisFBAEvolution): Exchange/demand reaction
Organism: an organism or community that the file does not name
199 reactions.
The model file names no subsystems; reactions are grouped by the subsystem or pathway that their identifiers have in BiGG, VMH, KEGG or MetaCyc, so a group may be only a fragment of its pathway.

Boundary reactions, extracellular space, leaves the system: (S)-Propane-1,2-diol; 1,5-Diaminopentane; Meso-2,6-Diaminoheptanedioate; 2-Dehydro-3-deoxy-D-gluconate; 4-Aminobutanoate; 4-Hydroxyphenylacetaldehyde; Acetate; Acetoacetate; Acetaldehyde; N-Acetyl-D-galactosamine; N-Acetyl-D-glucosamine; N-Acetyl-D-mannosamine; N-Acetylneuraminate; Adenine; Adenosine; Adenosylcobalamin; D-Alanine; D-Alanyl-D-alanine; Allantoin; AMP C10H12N5O7P; D Arabinose C5H10O5; L-Arabinose; Arbutin C12H16O7; Arsenite; Biotin; Butyrate (n-C4:0); Butanesulfonate; Cobinamide; Cadmium; Cys Gly C5H10N2O3S; Choline C5H14NO; N,N'-diacetylchitobiose; CMP C9H12N3O8P; L-Carnitine; Cytosine; Cyanate; Cytidine; Deoxyadenosine; Deoxycytidine; Dodecanoate (n-C12:0); Deoxyguanosine; Deoxyinosine; Dimethyl sulfide; Dimethyl sulfoxide; Dopamine; DTMP C10H13N2O8P; Deoxyuridine; Ethanolamine; Ethanesulfonate; Ethanol; Formaldehyde; Ferrichrome; Formate; D-Fructuronate; L-Fucose; D-Glucose 6-phosphate; D-Galactose; D-Galactarate; D-Galactonate; Galactitol; D-Galacturonate; D-Glucosamine; Gamma-butyrobetaine; D-Gluconate; D-Glucarate; D-Glucuronate; Glycine betaine; Glycerol 3-phosphate; Glycolate C2H3O3; Guanosine; Oxidized glutathione; Reduced glutathione; GTP C10H12N5O14P3; Guanine; Hydrogen; Hydrogen peroxide; Hydrogen sulfide; Hexadecanoate (n-C16:0); Mercury charged 2 Hg; L-Homoserine; Hypoxanthine; L-Idonate; Indole; Myo-Inositol; Inosine; Isethionic acid; D-Lactate; L-Lactate; Lactose C12H22O11; L-Lyxose; D-Malate; Maltohexaose; Maltotriose C18H32O16; D-Mannose; D-Mannose 6-phosphate; Melibiose C12H22O11; Methanol; D-Methionine; L-methionine-R-sulfoxide; L-Methionine Sulfoxide; D-Mannitol; Methanesulfonate; Nitrous oxide; Nicotinate; Nitric oxide; Nitrite; Nitrate; Octadecanoate (n-C18:0); Octadecenoate (n-C18:1); Ornithine; Orotate C5H3N2O4; Phenethylamine; Protoheme C34H30FeN4O4; (R)-Pantothenate; Propionate (n-C3:0); Propanal; Phenylpropanoate; Phosphonate; Putrescine; Pyridoxamine; Pyridoxal; Pyridoxine; L-Rhamnose; D-Sorbitol; Selenate; D-Serine; Sulfite; Spermidine; Sulfoacetate; Taurine C2H7NO3S; Thiamin; Thymine C5H6N2O2; Thymidine C10H14N2O5; Trimethylamine; Trimethylamine N-oxide; L-Tryptophan; Thiosulfate; Tetradecanoate (n-C14:0); Tyramine; Uracil; Urea CH4N2O; Uridine; Xanthine; Xanthosine; D-Xylose; Xylitol C5H12O5.

Boundary reactions, extracellular space, both ways: 2-Oxoglutarate; L-Alanine; L-Arginine; L-Asparagine; L-Aspartate; Calcium; Cob(I)alamin; Citrate; Chloride; CO2; Co2+; Copper; L-Cysteine; Fe2+; Fe3+; D-Fructose; Fumarate; L-Glutamine; L-Glutamate; Glycine; Glycerol; H+; H2O; L-Histidine; L-Isoleucine; Potassium; L-Leucine; L-Lysine; L-Malate; Maltose C12H22O11; L-Methionine; Magnesium; Manganese; Molybdate; Sodium; Ammonium; Nickel; O2; L-Phenylalanine; Phosphate; L-Proline; Pyruvate; D-Ribose; L-Serine; Shikimate; Sulfate; Succinate; Sucrose C12H22O11; L-Threonine; Trehalose; L-Tyrosine; L-Valine; Zinc.